Cardiolipin Biosynthesis CL(10:0/10:0/20:1(11Z)/26:0) (SMP0002844, PW003642)

Organism: Saccharomyces cerevisiae
Category: Metabolite Pathway / Metabolic

Reactions and transport
1. Hydrogen Ion + Glycerone phosphate + NADPH => NADP + Glycerol 3-phosphate
2. (2E)-Hexadecenoyl-CoA + Glycerol 3-phosphate => Coenzyme A + 1-palmitoylglycerol 3-phosphate; catalyst: Glycerol-3-phosphate O-acyltransferase (GPT2, SCT1)
3. Palmityl-CoA + 1-palmitoylglycerol 3-phosphate => Coenzyme A + PA(10:0/10:0); catalyst: oleoyl-CoA: lysophosphatidate acyltransferase (LOA1, ALE1, TGL4, SLC1, TGL5)
4. Transport: PA(10:0/10:0) [Mitochondrial Outer Membrane] => PA(10:0/10:0) [Inner Membrane]; transporter: Ups1/Mdm35p heterodimer (UPS1, MDM35)
5. Transport: PA(10:0/10:0) [Endoplasmic Reticulum] => PA(10:0/10:0) [Mitochondrial Outer Membrane]; transporter: ERMES COMPLEX (MMM1, MDM12, MDM10, MDM34)
6. Cytidine triphosphate + Hydrogen Ion + PA(10:0/10:0) => CDP-DG(10:0/10:0) + Pyrophosphate; catalyst: Phosphatidate cytidylyltransferase (CDS1, TAM41); EC 2.7.7.41
7. CDP-DG(10:0/10:0) + Glycerol 3-phosphate => Cytidine monophosphate + PGP(10:0/10:0) + Hydrogen Ion; catalyst: CDP-diacylglycerol--glycerol-3-phosphate 3-phosphatidyltransferase (PGS1); EC 2.7.8.5
8. PGP(10:0/10:0) + Water => PG(10:0/10:0) + Phosphate; catalyst: Phosphatidylglycerophosphatase GEP4, mitochondrial (GEP4); EC 3.1.3.27
9. PG(10:0/10:0) + CDP-DG(20:1(11Z)/26:0) => Cytidine monophosphate + CL(10:0/10:0/20:1(11Z)/26:0) + Hydrogen Ion; catalyst: Cardiolipin synthase (CMP-forming) (CRD1); EC 2.7.8.41
10. CL(10:0/10:0/20:1(11Z)/26:0) => CL(10:0/10:0/20:1(11Z)/26:0) (the change is not specified)
11. CL(10:0/10:0/20:1(11Z)/26:0) => 1-MLCL(0:0/16:0/16:0/16:0); catalyst: lipase Cldp1 (CENPK1137D_3078)
12. 1-MLCL(0:0/16:0/16:0/16:0) => 2-MLCL(10:0/10:0/20:1(11Z)/0:0)
13. 2-MLCL(10:0/10:0/20:1(11Z)/0:0) => 2-MLCL(10:0/10:0/20:1(11Z)/0:0) (the change is not specified)
14. 2-MLCL(10:0/10:0/20:1(11Z)/0:0) => CL(10:0/10:0/20:1(11Z)/26:0); catalyst: transacylase Taz1p (CENPK1137D_1833)

Proteins
Glycerol-3-phosphate O-acyltransferase 2 (GPT2, P36148); Glycerol-3-phosphate O-acyltransferase 1 (SCT1, P32784); acyl-CoA:lyso-phospholipid acyltransferase (ALE1, Q08548); Probable 1-acyl-sn-glycerol-3-phosphate acyltransferase (SLC1, P33333); Lipase 4 (TGL4, P36165); Lysophosphatidic acid:oleoyl-CoA acyltransferase 1 (LOA1, Q06508); Lipase 5 (TGL5, Q12043); CDP-diacylglycerol--glycerol-3-phosphate 3-phosphatidyltransferase (PGS1, P25578); Phosphatidate cytidylyltransferase, mitochondrial (TAM41, P53230); Phosphatidylglycerophosphatase GEP4, mitochondrial (GEP4, P38812); Protein UPS1, mitochondrial (UPS1, Q05776); Mitochondrial distribution and morphology protein 34 (MDM34, P53083); Phosphatidate cytidylyltransferase (CDS1, P38221); Mitochondrial distribution and morphology protein 35 (MDM35, O60200); Maintenance of mitochondrial morphology protein 1 (MMM1, P41800); Mitochondrial distribution and morphology protein 10 (MDM10, P18409); Mitochondrial distribution and morphology protein 12 (MDM12, Q92328); Cardiolipin synthase (CMP-forming) (CRD1, Q07560); lipase Cldp1 (CENPK1137D_3078, N1P9W4); transacylase Taz1p (CENPK1137D_1833, N1NWI7)

Metabolites
(2E)-Hexadecenoyl-CoA; 1-MLCL(0:0/16:0/16:0/16:0); 1-palmitoylglycerol 3-phosphate; 2-MLCL(10:0/10:0/20:1(11Z)/0:0); CDP-DG(10:0/10:0); CDP-DG(20:1(11Z)/26:0); CL(10:0/10:0/20:1(11Z)/26:0); Coenzyme A; Cytidine monophosphate; Cytidine triphosphate; Glycerol 3-phosphate; Glycerone phosphate; Hydrogen Ion; NADP; NADPH; PA(10:0/10:0); PG(10:0/10:0); PGP(10:0/10:0); Palmityl-CoA; Phosphate; Pyrophosphate; Water

Description
The biosynthesis of cardiolipin (CL) begins in the endoplasmic reticulum. Glycerone phosphate interacts with an NADPH resulting in the release of NADP and glycerol 3-phosphate. Glycerol 3-phosphate reacts with glycerol-3-phosphate O-acyltransferase resulting in the release of 1-acyl-sn-glycerol 3-phosphate (lysophosphatidic acid or LysoPA). The resulting compound reacts with an acyl-CoA via lysophosphatidate acyltransferase, resulting in the release of a phosphatidic acid (PA or 1,2-diacyl-sn-glycerol 3-phosphate). Phosphatidic acid is transported to the mitochondrial outer membrane. Once in, it gets transported into the mitochondrial inner membrane. The phosphatidic acid reacts with cytidine triphosphate through a phosphatidate cytidyltransferase resulting in the release of a CDP-diacylglycerol (CDP-DG). The resulting compound reacts with a glycerol 3-phosphate through a CDP-diacylglycerol-glycerol-3-phosphate 3-phosphatidyltransferase resulting in the release of cytidine monophosphate and phosphatidylglycerophosphate (PGP). PGP reacts with phosphatidylglycerophosphatase GEP4 resulting in the release of phosphatidylglycerol (PG). PG reacts with a CDP-DG through a cardiolipin synthase resulting in the release of CL and cytidine monophosphate. Cardiolipin remodelling begins with the removal of an acyl chain to form 1-monolysocardiolipin (1-MLCL) via the lipase Cld1p. This is followed by the enzyme Taz1p transferring an acyl chain from a phospholipid (e.g. phosphatidylcholine) to reform cardiolipin.

References
PMID 8196651, PMID 7961476, PMID 15210723, PMID 7476212, PMID 8789261, PMID 9169874, PMID 11544256, PMID 8196765, PMID 24374639, PMID 7608137, PMID 1332308, PMID 8972579, PMID 8203164